Gut microbiome atlas model msp_0388: Galactose metabolism
Organism: Faecalibacterium prausnitzii 3 (metagenomic species pangenome msp_0388)
14 reactions.
The model file names no subsystems; reactions are grouped by the subsystem or pathway that their identifiers have in BiGG, VMH, KEGG or MetaCyc, so a group may be only a fragment of its pathway.

- UDP-glucose <=> UDP-galactose in the cytosol. UDPglucose 4-epimerase (EC 5.1.3.2), no gene assigned.
- UDP-galactose <=> UDP-D-galacto-1,4-furanose in the cytosol. UDP-D-galactopyranose furanomutase (EC 5.4.99.9), no gene assigned.
- UDP-glucose + D-Galactose 1-phosphate <=> UDP-galactose + Glucose-1-phosphate in the cytosol. UDPglucose:alpha-D-galactose-1-phosphate uridylyltransferase (EC 2.7.7.12), no gene assigned.
- H2O + Sucrose => D-Glucose + D-Fructose in the cytosol. alpha-D-Glucoside glucohydrolase (EC 3.2.1.20, 3.2.1.26, 3.2.1.48), no gene assigned.
- ATP + Galactose => ADP + D-Galactose 1-phosphate in the cytosol. ATP:D-galactose 1-phosphotransferase (EC 2.7.1.6), no gene assigned.
- 6-Phospho-D-galactose <=> D-Tagatose 6-phosphate in the cytosol. D-Galactose 6-phosphate ketol-isomerase (EC 5.3.1.26), no gene assigned.
- ATP + D-Tagatose 6-phosphate => ADP + D-Tagatose 1,6-biphosphate in the cytosol. ATP:D-tagatose-6-phosphate 1-phosphotransferase (EC 2.7.1.11, 2.7.1.144, 2.7.1.145, 2.7.1.56), no gene assigned.
- D-Tagatose 1,6-biphosphate <=> Glycerone-phosphate + Glyceraldehyde3-phosphate in the cytosol. D-Tagatose 1,6-bisphosphate triosephosphate lyase (EC 4.1.2.40), no gene assigned.
- ITP + D-Tagatose 6-phosphate <=> IDP + D-Tagatose 1,6-biphosphate in the cytosol. ITP:D-Tagatose 6-phosphate 1-phosphotransferase (EC 2.7.1.11), no gene assigned.
- CTP + D-Tagatose 6-phosphate => CDP + D-Tagatose 1,6-biphosphate in the cytosol. CTP:D-Tagatose 6-phosphate 1-phosphotransferase (EC 2.7.1.11), no gene assigned.
- UTP + D-Tagatose 6-phosphate => UDP + D-Tagatose 1,6-biphosphate in the cytosol. UTP:D-Tagatose 6-phosphate 1-phosphotransferase (EC 2.7.1.11), no gene assigned.
- H+ + Dulcose + Protein N-pros-phosphohistidine => Galactitol 1-phosphate + Protein histidine in the cytosol. Protein-N(pai)-phosphohistidine:sugar N(pai)-phosphotransferase (EC 2.7.1.69), no gene assigned.
- H+ + N-Acetyl-D-chondrosamine + Protein N-pros-phosphohistidine => N-Acetyl-D-galactosamine 6-phosphate + Protein histidine in the cytosol. Protein-N(pai)-phosphohistidine:N-Acetyl-D-galactosamine (EC 2.7.1.69), no gene assigned.
- H+ + D-Chondrosamine + Protein N-pros-phosphohistidine => D-Galactosamine 6-phosphate + Protein histidine in the cytosol. Protein-N(pai)-phosphohistidine:D-Galactosamine (EC 2.7.1.69), no gene assigned.